bin51.mdl (vicru93/Community-scale-metabolic-modelling-in-AD), a genome-scale metabolic model of an organism or community that the file does not name: subsystems with one or two reactions
The model file names no subsystems; reactions are grouped by the subsystem or pathway that their identifiers have in BiGG, VMH, KEGG or MetaCyc, so a group may be only a fragment of its pathway.

Biosynthesis of siderophore group nonribosomal peptides
1. Isochorismate pyruvate-hydrolase (rxn02177_c0), EC 3.3.2.1
   H2O + Isochorismate => Pyruvate + 2,3-Dihydroxy-2,3-dihydrobenzoate  (cytosol)
   Genes: bin51.fa_assembly.RAST.CDS.2559 and bin51.fa_assembly.RAST.CDS.2559_mRNA

Amino Acid Metabolism
1. aminopeptidase (rxn12637_c0), EC 3.4.13.18
   H2O + gly-asp-L <=> Glycine + L-Aspartate  (cytosol)
   Genes: (bin51.fa_assembly.RAST.CDS.846 and bin51.fa_assembly.RAST.CDS.846_mRNA) or (bin51.fa_assembly.RAST.CDS.1957 and bin51.fa_assembly.RAST.CDS.1957_mRNA) or (bin51.fa_assembly.RAST.CDS.1855 and bin51.fa_assembly.RAST.CDS.1105_mRNA and bin51.fa_assembly.RAST.CDS.1855_mRNA and bin51.fa_assembly.RAST.CDS.1105) or bin51.fa_assembly.RAST.CDS.2426 or bin51.fa_assembly.RAST.CDS.2426
2. methionyl aminopeptidase (rxn12634_c0)
   H2O + gly-glu-L <=> L-Glutamate + Glycine  (cytosol)
   Genes: (bin51.fa_assembly.RAST.CDS.846 and bin51.fa_assembly.RAST.CDS.846_mRNA) or (bin51.fa_assembly.RAST.CDS.1957 and bin51.fa_assembly.RAST.CDS.1957_mRNA) or (bin51.fa_assembly.RAST.CDS.1855 and bin51.fa_assembly.RAST.CDS.1105_mRNA and bin51.fa_assembly.RAST.CDS.1855_mRNA and bin51.fa_assembly.RAST.CDS.1105) or bin51.fa_assembly.RAST.CDS.2426 or bin51.fa_assembly.RAST.CDS.2426

superpathway of (Kdo)2-lipid A biosynthesis
1. D-arabinose-5-phosphate aldose-ketose-isomerase (rxn01117_c0), EC 5.3.1.13
   D-Arabinose5-phosphate <=> D-Ribulose5-phosphate  (cytosol)
   Genes: bin51.fa_assembly.RAST.CDS.2122_mRNA and bin51.fa_assembly.RAST.CDS.2122

Taurine and hypotaurine metabolism
1. ATP:acetate phosphotransferase (rxn00225_c0), EC 2.7.2.1, 2.7.2.15
   ATP + Acetate <=> ADP + Acetylphosphate  (cytosol)
   Genes: bin51.fa_assembly.RAST.CDS.16 and bin51.fa_assembly.RAST.CDS.16_mRNA

2-deoxy-D-glucose 6-phosphate degradation
1. 2-deoxy-D-gluconate 3-dehydrogenase (rxn02842_c0), EC 1.1.1.125
   NAD + 2-Deoxy-D-gluconate <=> NADH + H+ + 3-Dehydro-2-deoxy-D-gluconate  (cytosol)
   Genes: bin51.fa_assembly.RAST.CDS.1000

Purine and Pyrimidine Biosynthesis
1. dihydroorotic acid (menaquinone-8) (rxn08336_c0), EC 1.3.3.1
   S-Dihydroorotate + Menaquinone 8 => Orotate + Menaquinol 8  (cytosol)
   Genes: bin51.fa_assembly.RAST.CDS.177 and bin51.fa_assembly.RAST.CDS.177_mRNA
2. guanylate kinase (GMP:dATP) (rxn09562_c0)
   H+ + dATP + GMP <=> GDP + dADP  (cytosol)
   Genes: bin51.fa_assembly.RAST.CDS.29_mRNA and bin51.fa_assembly.RAST.CDS.29

Fructose and mannose metabolism
1. ATP:D-fructose-1-phosphate 6-phosphotransferase (rxn01492_c0), EC 2.7.1.56
   ATP + D-fructose-1-phosphate => ADP + H+ + D-fructose-1,6-bisphosphate  (cytosol)
   Genes: bin51.fa_assembly.RAST.CDS.1576 and bin51.fa_assembly.RAST.CDS.1576_mRNA
2. D-Mannose 6-phosphate 1,6-phosphomutase (rxn01329_c0), EC 5.4.2.8
   D-mannose-6-phosphate <=> D-Mannose1-phosphate  (cytosol)
   Genes: bin51.fa_assembly.RAST.CDS.233_mRNA and bin51.fa_assembly.RAST.CDS.233

Selenoamino acid metabolism
1. ATP:L-selenomethione S-adenosyltransferase (rxn03264_c0), EC 2.5.1.6
   H2O + ATP + Selenomethionine => Phosphate + PPi + H+ + Se-Adenosylselenomethionine  (cytosol)
   Genes: bin51.fa_assembly.RAST.CDS.1902_mRNA and bin51.fa_assembly.RAST.CDS.1902

poly(ribitol phosphate) wall teichoic acid biosynthesis I (B. subtilis)
1. UDP-N-acetyl-D-mannosamine:N-acetyl-beta-D-glucosaminyldiphosphoundecaprenol beta-1,4-N-acetylmannosaminyltransferase (rxn03852_c0), EC 2.4.1.187
   UDP-N-acetyl-D-mannosamine + Undecaprenyl diphospho N-acetyl-glucosamine <=> UDP + N-Acetyl-beta-D-mannosaminyl-1,4-N-acetyl-D- glucosaminyldiphosphoundecaprenol  (cytosol)
   Genes: bin51.fa_assembly.RAST.CDS.1412 and bin51.fa_assembly.RAST.CDS.1412_mRNA

Cyanoamino acid metabolism
1. (5-Glutamyl)-peptide:amino-acid 5-glutamyltransferase (rxn02791_c0), EC 2.3.2.2
   L-Glutamate + L-3-Cyanoalanine <=> H2O + gamma-Glutamyl-beta-cyanoalanine  (cytosol)
   Genes: bin51.fa_assembly.RAST.CDS.1111 and bin51.fa_assembly.RAST.CDS.520

L-lysine biosynthesis I
1. L-Aspartate-4-semialdehyde hydro-lyase (adding pyruvate and cyclizing) (rxn01644_c0), EC 4.2.1.52
   Pyruvate + L-Aspartate4-semialdehyde => 2 H2O + H+ + Dihydrodipicolinate  (cytosol)
   Genes: bin51.fa_assembly.RAST.CDS.1316_mRNA and bin51.fa_assembly.RAST.CDS.1316 and bin51.fa_assembly.RAST.CDS.1100 and bin51.fa_assembly.RAST.CDS.1100_mRNA

Carbon fixation in photosynthetic organisms
1. Sedoheptulose 1,7-bisphosphate D-glyceraldehyde-3-phosphate-lyase (rxn01334_c0), EC 4.1.2.-, 4.1.2.13
   Sedoheptulose 1,7-bisphosphate <=> Glycerone-phosphate + D-Erythrose4-phosphate  (cytosol)
   Genes: bin51.fa_assembly.RAST.CDS.1328 and bin51.fa_assembly.RAST.CDS.1328_mRNA
2. D-Fructose 6-phosphate:D-glyceraldehyde-3-phosphate glycolaldehyde transferase (rxn00785_c0), EC 2.2.1.1
   D-fructose-6-phosphate + Glyceraldehyde3-phosphate <=> D-Xylulose5-phosphate + D-Erythrose4-phosphate  (cytosol)
   Genes: (bin51.fa_assembly.RAST.CDS.1858_mRNA and bin51.fa_assembly.RAST.CDS.1858) or (bin51.fa_assembly.RAST.CDS.2463_mRNA and bin51.fa_assembly.RAST.CDS.716_mRNA and bin51.fa_assembly.RAST.CDS.716 and bin51.fa_assembly.RAST.CDS.2463) or (bin51.fa_assembly.RAST.CDS.2464_mRNA and bin51.fa_assembly.RAST.CDS.717_mRNA and bin51.fa_assembly.RAST.CDS.717 and bin51.fa_assembly.RAST.CDS.2464)

Streptomycin biosynthesis
1. myo-Inositol:NAD+ 2-oxidoreductase (rxn00879_c0), EC 1.1.1.18
   NAD + L-Inositol <=> NADH + H+ + 2-Inosose  (cytosol)
   Genes: bin51.fa_assembly.RAST.CDS.499_mRNA and bin51.fa_assembly.RAST.CDS.499

Aminobenzoate degradation
1. Acylamide aminohydrolase (rxn03869_c0), EC 3.5.1.4
   H2O + Benzamide => NH3 + Benzoate  (cytosol)
   Genes: bin51.fa_assembly.RAST.CDS.2009_mRNA and bin51.fa_assembly.RAST.CDS.2009
2. 4-Nitrophenyl phosphate phosphohydrolase (rxn02166_c0), EC 3.1.3.1, 3.1.3.41, 3.1.3.2
   H2O + 4-Nitrophenyl phosphate => Phosphate + PNP  (cytosol)
   Genes: bin51.fa_assembly.RAST.CDS.2526 and bin51.fa_assembly.RAST.CDS.352 and bin51.fa_assembly.RAST.CDS.352_mRNA and bin51.fa_assembly.RAST.CDS.1844 and bin51.fa_assembly.RAST.CDS.1844_mRNA and bin51.fa_assembly.RAST.CDS.2526_mRNA

L-lysine biosynthesis V
1. N2-acetyl-L-aminoadipate kinase (rxn04657_c0), EC 2.7.2.-
   ATP + N2-Acetyl-L-aminoadipate => ADP + N2-Acetyl-L-aminoadipyl-delta-phosphate  (cytosol)
   Genes: bin51.fa_assembly.RAST.CDS.1212

Lipoic acid metabolism
1. ATP:lipoate adenylyltransferase (rxn07584_c0), EC 2.7.7.63
   ATP + Lipoate => PPi + Lipoyl-AMP  (cytosol)
   Genes: bin51.fa_assembly.RAST.CDS.793 and bin51.fa_assembly.RAST.CDS.2166_mRNA and bin51.fa_assembly.RAST.CDS.2166 and bin51.fa_assembly.RAST.CDS.793_mRNA
2. ATP:lipoate adenylyltransferase (rxn15699_c0), EC 2.7.7.63
   ATP + (R)-Lipoic acid => PPi + Lipoyl-AMP  (cytosol)
   Genes: bin51.fa_assembly.RAST.CDS.793 and bin51.fa_assembly.RAST.CDS.2166_mRNA and bin51.fa_assembly.RAST.CDS.2166 and bin51.fa_assembly.RAST.CDS.793_mRNA

Biotin metabolism
1. Biotin:CoA ligase (AMP-forming) (rxn00792_c0), EC 6.3.4.15, 6.3.4.10, 6.3.4.11, 6.2.1.11, 6.3.4.9
   ATP + BIOT => PPi + Biotinyl-5-AMP  (cytosol)
   Genes: bin51.fa_assembly.RAST.CDS.488
2. Biotinyl-5'-AMP:apo-[carboxylase] ligase (AMP-forming) (rxn06864_c0), EC 6.3.4.10, 6.3.4.9, 6.3.4.11, 6.3.4.15
   Biotinyl-5-AMP + Apo-[carboxylase] <=> AMP + H+ + Holo-[carboxylase]  (cytosol)
   Genes: bin51.fa_assembly.RAST.CDS.488

L-idonate degradation
1. D-Gluconate:NADP+ 5-oxidoreductase (rxn01278_c0), EC 1.1.1.69
   NADP + GLCN <=> NADPH + H+ + 5-Dehydrogluconate  (cytosol)
   Genes: bin51.fa_assembly.RAST.CDS.1002_mRNA and bin51.fa_assembly.RAST.CDS.1002

Citric Acid Cycle
1. fumarate reductase (rxn08527_c0), EC 1.3.99.1
   Fumarate + Menaquinol 8 <=> Succinate + Menaquinone 8  (cytosol)
   Genes: bin51.fa_assembly.RAST.CDS.2060_mRNA and bin51.fa_assembly.RAST.CDS.981_mRNA and bin51.fa_assembly.RAST.CDS.981 and bin51.fa_assembly.RAST.CDS.2060
2. fumarate reductase (rxn08528_c0), EC 1.3.99.1
   Fumarate + 2-Demethylmenaquinol 8 <=> Succinate + 2-Demethylmenaquinone 8  (cytosol)
   Genes: bin51.fa_assembly.RAST.CDS.2060_mRNA and bin51.fa_assembly.RAST.CDS.981_mRNA and bin51.fa_assembly.RAST.CDS.981 and bin51.fa_assembly.RAST.CDS.2060

Oxidoreduction of electron transfer metabolites
1. NADH dehydrogenase (ubiquinone-8 & 3.5 protons) (rxn10122_c0), EC 1.6.5.3
   NADH [cytosol] + 4.5 H+ [cytosol] + Ubiquinone-8 [cytosol] => NAD [cytosol] + 3.5 H+ [extracellular space] + Ubiquinol-8 [cytosol]
   Genes: bin51.fa_assembly.RAST.CDS.1466 and bin51.fa_assembly.RAST.CDS.1466_mRNA

Inositol phosphate metabolism
1. 5-Deoxy-glucuranate isomerase (rxn12146_c0), EC 5.3.1.-
   5-Deoxy glucuronic acid <=> DKH  (cytosol)
   Genes: bin51.fa_assembly.RAST.CDS.1001_mRNA and bin51.fa_assembly.RAST.CDS.1001

rubber biosynthesis
1. Farnesyl diphosphate:Isopentenyl diphosphate farnesyl cistransferase (rxn03843_c0), EC 2.5.1.-
   Isopentenyldiphosphate + Farnesyldiphosphate => PPi + H+ + trans,trans,cis-Geranylgeranyl diphosphate  (cytosol)
   Genes: bin51.fa_assembly.RAST.CDS.93_mRNA and bin51.fa_assembly.RAST.CDS.93

Cysteine Metabolism
1. Adenosine 3',5'-bisphosphate 3'-phosphohydrolase (rxn00137_c0), EC 3.1.3.7
   H2O + Adenosine 3-5-bisphosphate => Phosphate + AMP  (cytosol)
   Genes: bin51.fa_assembly.RAST.CDS.1500_mRNA and bin51.fa_assembly.RAST.CDS.1500

Fatty acid activation
1. fatty-acid--CoA ligase (hexadecenoate), peroxisomal (rxn09450_c0)
   ATP + CoA + hexadecenoate => PPi + AMP + Hexadecenoyl-CoA  (cytosol)
   Genes: bin51.fa_assembly.RAST.CDS.1334_mRNA and bin51.fa_assembly.RAST.CDS.1785 and bin51.fa_assembly.RAST.CDS.1334 and bin51.fa_assembly.RAST.CDS.1785_mRNA
2. fatty-acid--CoA ligase (octadecenoate) (rxn09448_c0)
   ATP + CoA + octadecenoate => PPi + AMP + Octadecenoyl-CoA  (cytosol)
   Genes: bin51.fa_assembly.RAST.CDS.1334_mRNA and bin51.fa_assembly.RAST.CDS.1785 and bin51.fa_assembly.RAST.CDS.1334 and bin51.fa_assembly.RAST.CDS.1785_mRNA

Glutathione metabolism
1. glutathione gamma-glutamylaminopeptidase (rxn00350_c0), EC 2.3.2.2, 3.4.19.13
   H2O + GSH <=> L-Glutamate + Cys-Gly  (cytosol)
   Genes: bin51.fa_assembly.RAST.CDS.1111 and bin51.fa_assembly.RAST.CDS.520
2. L-cysteinylglycine dipeptidase (rxn00650_c0), EC 3.4.13.18, 3.4.11.1, 3.4.13.-, 3.4.11.23, 3.4.11.2
   H2O + Cys-Gly <=> Glycine + L-Cysteine  (cytosol)
   Genes: (bin51.fa_assembly.RAST.CDS.1957 and bin51.fa_assembly.RAST.CDS.1957_mRNA) or (bin51.fa_assembly.RAST.CDS.1855 and bin51.fa_assembly.RAST.CDS.1105_mRNA and bin51.fa_assembly.RAST.CDS.1855_mRNA and bin51.fa_assembly.RAST.CDS.1105)

heterolactic fermentation
1. rxn11040 (rxn11040_c0), EC 1.1.1.343, 1.1.1.44
   NAD + 6-Phospho-D-gluconate => NADH + CO2 + D-Ribulose5-phosphate  (cytosol)
   Genes: bin51.fa_assembly.RAST.CDS.1005_mRNA and bin51.fa_assembly.RAST.CDS.1005

D-Alanine metabolism
1. alanine racemase (rxn00283_c0), EC 5.1.1.1
   L-Alanine <=> D-Alanine  (cytosol)
   Genes: (bin51.fa_assembly.RAST.CDS.1860 and bin51.fa_assembly.RAST.CDS.1860_mRNA) or (bin51.fa_assembly.RAST.CDS.1235 and bin51.fa_assembly.RAST.CDS.1235_mRNA and bin51.fa_assembly.RAST.CDS.2537_mRNA and bin51.fa_assembly.RAST.CDS.2537)
2. D-AlanineD-Alanine ligase (ADP-forming) (rxn00851_c0), EC 6.3.2.4
   ATP + 2 D-Alanine => ADP + Phosphate + H+ + Ala-Ala  (cytosol)
   Genes: bin51.fa_assembly.RAST.CDS.408_mRNA and bin51.fa_assembly.RAST.CDS.600_mRNA and bin51.fa_assembly.RAST.CDS.408 and bin51.fa_assembly.RAST.CDS.600

aerobic respiration I (cytochrome c)
1. dihydronicotinamide adenine dinucleotide-coenzyme Q reductase (rxn08975_c0), EC 1.6.5.9, 1.6.5.2, 1.6.5.3
   NADH + H+ + Ubiquinone-8 => NAD + Ubiquinol-8  (cytosol)
   Genes: bin51.fa_assembly.RAST.CDS.1341
2. fumarate reductase complex (i.e. FRD, involved in anaerobic respiration, repressed in aerobic respiration) (rxn09272_c0), EC 1.3.99.1, 1.3.5.1
   Succinate + Ubiquinone-8 => Fumarate + Ubiquinol-8  (cytosol)
   Genes: bin51.fa_assembly.RAST.CDS.2060_mRNA and bin51.fa_assembly.RAST.CDS.981_mRNA and bin51.fa_assembly.RAST.CDS.981 and bin51.fa_assembly.RAST.CDS.2060

acetoin degradation
1. acetyl-CoA:acetoin O-acetyltransferase (rxn09953_c0), EC 2.3.1.190
   NAD + CoA + ACTN <=> NADH + Acetyl-CoA + H+ + Acetaldehyde  (cytosol)
   Genes: bin51.fa_assembly.RAST.CDS.2220_mRNA and bin51.fa_assembly.RAST.CDS.2219_mRNA and bin51.fa_assembly.RAST.CDS.1988_mRNA and bin51.fa_assembly.RAST.CDS.1988 and bin51.fa_assembly.RAST.CDS.2220 and bin51.fa_assembly.RAST.CDS.2219

Sulfur metabolism
1. adenosine 3',5'-bisphosphate,sulfite:oxidized-thioredoxin oxidoreductase (3'-phosphoadenosine-5'-phosphosulfate -forming) (rxn05239_c0), EC 1.8.4.8
   3-phosphoadenylylsulfate + trdrd => Adenosine 3-5-bisphosphate + H+ + Sulfite + trdox  (cytosol)
   Genes: bin51.fa_assembly.RAST.CDS.585

enterobacterial common antigen biosynthesis
1. UDP-N-acetyl-D-glucosamine:undecaprenyl-phosphate N-acetyl-D-glucosamine phosphotransferase (rxn08040_c0), EC 2.7.8.33
   UDP-N-acetylglucosamine + Undecaprenylphosphate <=> UMP + Undecaprenyl diphospho N-acetyl-glucosamine  (cytosol)
   Genes: bin51.fa_assembly.RAST.CDS.88 and bin51.fa_assembly.RAST.CDS.88_mRNA

hydrogen oxidation III (anaerobic, NADP)
1. hydrogen:NADP+ oxidoreductase (rxn07200_c0), EC 1.12.1.3
   NADP + H2 => NADPH + H+  (cytosol)
   Genes: bin51.fa_assembly.RAST.CDS.218_mRNA and bin51.fa_assembly.RAST.CDS.218 and bin51.fa_assembly.RAST.CDS.1654 and bin51.fa_assembly.RAST.CDS.1654_mRNA

Selenocompound metabolism
1. ATP:selenide, water phosphotransferase (rxn02569_c0), EC 2.7.9.3
   H2O + ATP + Selenide => Phosphate + AMP + 2 H+ + Selenophosphate  (cytosol)
   Genes: bin51.fa_assembly.RAST.CDS.1091

long-chain fatty acid activation
1. acyl-coenzyme A ligase (rxn09449_c0), EC 6.2.1.3
   ATP + CoA + ocdca => PPi + AMP + H+ + strcoa  (cytosol)
   Genes: bin51.fa_assembly.RAST.CDS.1334_mRNA and bin51.fa_assembly.RAST.CDS.1785 and bin51.fa_assembly.RAST.CDS.1334 and bin51.fa_assembly.RAST.CDS.1785_mRNA
2. acyl-coenzyme A ligase (rxn05736_c0), EC 6.2.1.3
   ATP + CoA + Myristic acid => PPi + AMP + H+ + Myristoyl-CoA  (cytosol)
   Genes: bin51.fa_assembly.RAST.CDS.1334_mRNA and bin51.fa_assembly.RAST.CDS.1785 and bin51.fa_assembly.RAST.CDS.1334 and bin51.fa_assembly.RAST.CDS.1785_mRNA

Carbon fixation pathways in prokaryotes
1. Succinate:(acceptor) oxidoreductase (rxn00288_c0), EC 1.3.99.1
   FAD + Succinate + H+ => Fumarate + FADH2  (cytosol)
   Genes: bin51.fa_assembly.RAST.CDS.2060_mRNA and bin51.fa_assembly.RAST.CDS.981_mRNA and bin51.fa_assembly.RAST.CDS.981 and bin51.fa_assembly.RAST.CDS.2060

Styrene degradation
1. AMID5 (rxn03839_c0), EC 3.5.1.4
   H2O + Acrylamide => NH3 + Acrylate  (cytosol)
   Genes: bin51.fa_assembly.RAST.CDS.2009_mRNA and bin51.fa_assembly.RAST.CDS.2009

trehalose biosynthesis I
1. UDPglucose:D-glucose-6-phosphate 1-alpha-D-glucosyltransferase (rxn00605_c0), EC 2.4.1.15
   UDP-glucose + D-glucose-6-phosphate <=> UDP + Trehalose 6-phosphate  (cytosol)
   Genes: bin51.fa_assembly.RAST.CDS.310_mRNA and bin51.fa_assembly.RAST.CDS.310

Nucleotide Metabolism
1. adenylate kinase (Inorganic triphosphate) (rxn10052_c0)
   AMP + Triphosphate <=> ADP + PPi  (cytosol)
   Genes: bin51.fa_assembly.RAST.CDS.847_mRNA and bin51.fa_assembly.RAST.CDS.847

superpathway of histidine, purine, and pyrimidine biosynthesis
1. (S)-dihydroorotate:quinone oxidoreductase (rxn08335_c0), EC 1.3.5.2, 1.3.3.1
   S-Dihydroorotate + Ubiquinone-8 => Orotate + Ubiquinol-8  (cytosol)
   Genes: bin51.fa_assembly.RAST.CDS.177 and bin51.fa_assembly.RAST.CDS.177_mRNA

Other Amino Acid Metabolism
1. Acetamide amidohydrolase (rxn00231_c0), EC 3.5.1.4
   H2O + Acetamide => NH3 + Acetate  (cytosol)
   Genes: bin51.fa_assembly.RAST.CDS.2009_mRNA and bin51.fa_assembly.RAST.CDS.2009

9-decynoate biosynthesis
1. acyl-[acyl-carrier-protein] synthetase  (n-C10:0) (rxn08021_c0), EC 6.2.1.20
   ATP + Decanoate + ACP => PPi + AMP + H+ + Decanoyl-ACP  (cytosol)
   Genes: bin51.fa_assembly.RAST.CDS.7 and bin51.fa_assembly.RAST.CDS.7_mRNA

Cofactor and Prosthetic Group Metabolism
1. hydrogen peroxide reductase (thioredoxin) (rxn09296_c0), EC 1.11.1.-
   H2O2 + trdrd => 2 H2O + trdox  (cytosol)
   Genes: bin51.fa_assembly.RAST.CDS.803 and bin51.fa_assembly.RAST.CDS.803_mRNA

Nucleotide Salvage Pathway
1. Nucleoside triphosphate pyrophosphorylase (dttp) (rxn09014_c0), EC 3.6.1.-
   H2O + TTP => PPi + 2 H+ + dTMP  (cytosol)
   Genes: bin51.fa_assembly.RAST.CDS.538 and bin51.fa_assembly.RAST.CDS.538_mRNA
2. ATP aminohydrolase (rxn00064_c0), EC 3.5.4.18
   H2O + ATP + H+ => NH3 + ITP  (cytosol)

cytidylyl molybdenum cofactor biosynthesis
1. molybdenum cofactor cytidylyltransferase (rxn26361_c0), EC 2.7.7.76
   CTP + Mo-molybdopterin <=> PPi + MCD  (cytosol)
   Genes: bin51.fa_assembly.RAST.CDS.183

pyruvate fermentation to acetate and lactate I
1. pyruvate:NAD+ 2-oxidoreductase (CoA-acetylating) (rxn00154_c0), EC 2.3.1.12, 1.8.1.4, 1.2.1.-, 1.2.4.1
   NAD + CoA + Pyruvate <=> NADH + CO2 + Acetyl-CoA  (cytosol)
   Genes: bin51.fa_assembly.RAST.CDS.788_mRNA and bin51.fa_assembly.RAST.CDS.788

S-methyl-5'-thioadenosine degradation III
1. S-methyl-5'-thioadenosine amidohydrolase (rxn16503_c0), EC 3.5.4.31
   H2O + H+ + 5-Methylthioadenosine <=> NH3 + 5'-Deoxy-5'-methylthioinosine  (cytosol)
   Genes: bin51.fa_assembly.RAST.CDS.2436 or bin51.fa_assembly.RAST.CDS.2436

superpathway of branched chain amino acid biosynthesis
1. (R)-2,3-Dihydroxy-3-methylbutanoate:NADP+ oxidoreductase (isomerizing) (rxn15466_c0), EC 1.1.1.86
   NADP + (2R)-2,3-dihydroxy-3-methylbutanoate <=> NADPH + H+ + (2S)-2-hydroxy-2-methyl-3-oxobutanoate  (cytosol)
   Genes: bin51.fa_assembly.RAST.CDS.1484_mRNA and bin51.fa_assembly.RAST.CDS.1484

bis(tungstenpterin) cofactor biosynthesis
1. tungstate transport via ABC system (periplasm) (rxn09333_c0), EC 7.3.2.g
   H2O [cytosol] + ATP [cytosol] + tungstate [extracellular space] => ADP [cytosol] + Phosphate [cytosol] + H+ [cytosol] + tungstate [cytosol]
   Genes: bin51.fa_assembly.RAST.CDS.417_mRNA and bin51.fa_assembly.RAST.CDS.417

thiamine diphosphate biosynthesis I (E. coli)
1. thiamin phosphate synthase (rxn23043_c0), EC 2.5.1.3
   2 H+ + 4-Amino-2-methyl-5-diphosphomethylpyrimidine + (2R,5Z)-4-methyl-5-[2-(phosphonatooxy)ethylidene]-2,5-dihydro-1,3-thiazole-2-carboxylate => CO2 + PPi + Thiamine phosphate  (cytosol)
   Genes: bin51.fa_assembly.RAST.CDS.1643 and bin51.fa_assembly.RAST.CDS.1643_mRNA

methylerythritol phosphate pathway I
1. [c0] (rxn43581_c0), EC 1.17.7.3
   H2O + 1-Hydroxy-2-methyl-2-butenyl 4-diphosphate + Oxidized-flavodoxins <=> 2 H+ + 2-C-methyl-D-erythritol2-4-cyclodiphosphate + Reduced-flavodoxins  (cytosol)
   Genes: bin51.fa_assembly.RAST.CDS.97_mRNA and bin51.fa_assembly.RAST.CDS.97

thioredoxin pathway
1. NADPH-thioredoxin reductase (rxn27318_c0), EC 1.8.1.9
   NADP + Red-Thioredoxin <=> NADPH + H+ + Ox-Thioredoxin  (cytosol)
   Genes: bin51.fa_assembly.RAST.CDS.1577_mRNA and bin51.fa_assembly.RAST.CDS.1577

tetrahydromethanopterin biosynthesis
1. [c0] (rxn46822_c0)
   (1S)-1-(4-aminophenyl)-1,4-anhydro-5-O-phosphonato-D-ribitol + [1-(2-amino-7-methyl-4-oxo-7,8-dihydro-3H-pteridin-6-yl)]ethyl diphosphate => PPi + [1-(2-amino-7-methyl-4-oxo-7,8-dihydro-3H-pteridin-6-yl)]ethyl-4-(beta-D-ribofuranosyl)aminobenzene 5'-phosphate  (cytosol)
   Genes: bin51.fa_assembly.RAST.CDS.2165_mRNA and bin51.fa_assembly.RAST.CDS.2165

glycogen degradation I
1. maltodextrin phosphorylase (rxn26127_c0), EC 2.4.1.1
   Phosphate + Maltotetraose <=> Glucose-1-phosphate + Amylotriose  (cytosol)
   Genes: bin51.fa_assembly.RAST.CDS.2545 and bin51.fa_assembly.RAST.CDS.2545_mRNA

thiazole component of thiamine diphosphate biosynthesis I
1. cysteine:[ThiI sulfur-carrier protein]-L-cysteine sulfurtransferase desulfurase (rxn45692_c0)
   L-Cysteine + Sulfur-Carrier-Proteins-ThiI => L-Alanine + C15812  (cytosol)
   Genes: bin51.fa_assembly.RAST.CDS.1090_mRNA and bin51.fa_assembly.RAST.CDS.387_mRNA and bin51.fa_assembly.RAST.CDS.1090 and bin51.fa_assembly.RAST.CDS.387

aminopropanol phosphate biosynthesis II
1. L-2-amino-3-oxobutanoate decarboxylation (spontaneous) (rxn02666_c0)
   H+ + L-2-Amino-acetoacetate => CO2 + Aminoacetone  (cytosol)

Transport, Peroxisomal
1. CO2 transporter via diffusion (rxn05467_c0)
   CO2 [extracellular space] <=> CO2 [cytosol]

L-lysine degradation VII
1. RXN-8243 (rxn24718_c0)
   H2O2 + 2-Oxo-6-aminocaproate => H2O + CO2 + 5-Aminopentanoate  (cytosol)

Teichoic acid biosynthesis
1. trans-hexaprenyltranstransferase (rxn03891_c0), EC 2.5.1.-, 2.5.1.30
   all-trans-Hexaprenyl diphosphate + Isopentenyldiphosphate => PPi + H+ + all-trans-Heptaprenyl diphosphate  (cytosol)

Fatty acid oxidation
1. hexadecenoyl-coa cis-trans isomerization (rxn08706_c0), EC 5.3.3.8
   Hexadecenoyl-CoA => H+ + (2E)-Hexadecenoyl-CoA  (cytosol)

Fatty Acid Metabolism
1. Fatty acid oxidation (n-C16:1) (rxn10663_c0)
   7 NADH + PPi + AMP + 8 Acetyl-CoA + 2 H+ + 6 FADH2 => 7 H2O + ATP + 7 NAD + 8 CoA + 6 FAD + hexadecenoate  (cytosol)